One subsystem of Roseibacterium-elongatum (paromita98/RECONSTRUCTION-OF-GENOME-SCALE-METABOLIC-MODEL), a genome-scale metabolic model of Roseicyclus elongatus: 3 reactions.

- NAD + L-Threonine -> H+ + NADH + L-2-Amino-acetoacetate in the cytosol. L-Threonine:NAD+ oxidoreductase (EC 1.1.1.103), no gene assigned.
- H2O + O2 + 1,3-Propanediamine -> H2O2 + NH3 + 3-Aminopropanal in the cytosol. primary-amine oxidase (EC 1.4.3.22), no gene assigned.
- H2O + O2 + N-Methylputrescine -> H2O2 + NH3 + 4-Methylaminobutanal in the cytosol. rxn03639 (EC 1.4.3.22), no gene assigned.

Subsystem: L-threonine degradation III (to methylglyoxal)